Inositol phosphate metabolism - Mannheimia haemolytica USMARC_2286
KEGG pathway mhal00562
Organism: Mannheimia haemolytica USMARC_2286 (Prokaryotes > Bacteria > other Gammaproteobacteria > Mannheimia)
Derived from the reference map by orthology, which does not show that the pathway is active here.
Class: Metabolism > Carbohydrate metabolism

## Reactions
1D-myo-Inositol 3-phosphate => myo-Inositol. 1D-myo-Inositol 3-phosphate + H2O <=> myo-Inositol + Orthophosphate (R01187, EC 3.1.3.25). Catalysed by myo-inositol-1(or 4)-monophosphatase: N220_11035.
Inositol 1-phosphate => myo-Inositol. Inositol 1-phosphate + H2O <=> myo-Inositol + Orthophosphate (R01185, EC 3.1.3.25). Catalysed by myo-inositol-1(or 4)-monophosphatase: N220_11035.
myo-Inositol <=> 2,4,6/3,5-Pentahydroxycyclohexanone. myo-Inositol + NAD+ <=> 2,4,6/3,5-Pentahydroxycyclohexanone + NADH + H+ (R01183, EC 1.1.1.18). Catalysed by myo-inositol 2-dehydrogenase / D-chiro-inositol 1-dehydrogenase: N220_01185.
2,4,6/3,5-Pentahydroxycyclohexanone <=> 3D-3,5/4-Trihydroxycyclohexane-1,2-dione. 2,4,6/3,5-Pentahydroxycyclohexanone <=> 3D-3,5/4-Trihydroxycyclohexane-1,2-dione + H2O (R02782, EC 4.2.1.44). Catalysed by inosose dehydratase: N220_01190.
3D-3,5/4-Trihydroxycyclohexane-1,2-dione => 5-Deoxy-D-glucuronate. 3D-3,5/4-Trihydroxycyclohexane-1,2-dione + H2O <=> 5-Deoxy-D-glucuronate (R08603, EC 3.7.1.22). Catalysed by 3D-(3,5/4)-trihydroxycyclohexane-1,2-dione acylhydrolase (decyclizing): N220_01195.
5-Deoxy-D-glucuronate <=> 2-Deoxy-5-keto-D-gluconic acid (R08503, EC 5.3.1.30). Catalysed by 5-deoxy-glucuronate isomerase: N220_01145.
2-Deoxy-5-keto-D-gluconic acid => 2-Deoxy-5-keto-D-gluconic acid 6-phosphate. 2-Deoxy-5-keto-D-gluconic acid + ATP <=> 2-Deoxy-5-keto-D-gluconic acid 6-phosphate + ADP (R05661, EC 2.7.1.92). Catalysed by 5-dehydro-2-deoxygluconokinase: N220_01200.
3-Oxopropanoate => Acetyl-CoA. 3-Oxopropanoate + CoA + NAD+ <=> Acetyl-CoA + CO2 + NADH + H+ (R00705, EC 1.2.1.18, 1.2.1.27). Catalysed by malonate-semialdehyde dehydrogenase (acetylating) / methylmalonate-semialdehyde dehydrogenase: N220_01150.
3-Oxopropanoate => Acetyl-CoA. 3-Oxopropanoate + CoA + NADP+ <=> Acetyl-CoA + CO2 + NADPH + H+ (R00706, EC 1.2.1.18). Catalysed by malonate-semialdehyde dehydrogenase (acetylating) / methylmalonate-semialdehyde dehydrogenase: N220_01150.
Glycerone phosphate => D-Glyceraldehyde 3-phosphate. D-Glyceraldehyde 3-phosphate <=> Glycerone phosphate (R01015, EC 5.3.1.1). Catalysed by triosephosphate isomerase (TIM): N220_12170.
myo-Inositol 4-phosphate => myo-Inositol. myo-Inositol 4-phosphate + H2O <=> myo-Inositol + Orthophosphate (R01186, EC 3.1.3.25). Catalysed by myo-inositol-1(or 4)-monophosphatase: N220_11035.
1D-chiro-Inositol <=> 1-Keto-D-chiro-inositol. 1D-chiro-Inositol + NAD+ <=> 1-Keto-D-chiro-inositol + NADH + H+ (R09951, EC 1.1.1.369). Catalysed by myo-inositol 2-dehydrogenase / D-chiro-inositol 1-dehydrogenase: N220_01185.
